AGORA2 Streptococcus pneumoniae GA49194: Peptide metabolism
Organism: Streptococcus pneumoniae GA49194
18 reactions and 2 genes.

1. Hydrolysis of L-alanyl-L-aspartate (ALAASP1c), EC 3.4.11.23
   L-alanyl-L-aspartate + H2O ⇌ L-alanine + L-aspartate  (cytosol)
   Genes: CN64_RS08240 or CN64_RS04190
   MetaNetX MNXR63966

2. Hydrolysis of L-alanyl-L-glutamine (ALAGLN1c), EC 3.4.11.23
   L-alanyl-L-glutamine + H2O ⇌ L-alanine + L-glutamine  (cytosol)
   Genes: CN64_RS08240 or CN64_RS04190
   MetaNetX MNXR63967

3. Hydrolysis of L-alanyl-L-glutamate (ALAGLU1c), EC 3.4.11.23
   L-alanyl-L-glutamate + H2O ⇌ L-alanine + L-glutamate  (cytosol)
   Genes: CN64_RS08240 or CN64_RS04190
   MetaNetX MNXR46338

4. Hydrolysis of L-alanylglycine (ALAGLY1c), EC 3.4.11.23
   L-alanylglycine + H2O ⇌ L-alanine + Glycine  (cytosol)
   Genes: CN64_RS08240 or CN64_RS04190
   MetaNetX MNXR63968

5. Hydrolysis of L-alanyl-L-histidine (ALAHIS1c), EC 3.4.11.23
   L-alanyl-L-histidine + H2O ⇌ L-alanine + L-histidine  (cytosol)
   Genes: CN64_RS08240 or CN64_RS04190
   MetaNetX MNXR63969

6. Hydrolysis of L-alanyl-L-leucine (ALALEU1c), EC 3.4.11.23
   L-alanyl-L-leucine + H2O ⇌ L-alanine + L-leucine  (cytosol)
   Genes: CN64_RS08240 or CN64_RS04190
   MetaNetX MNXR14387

7. Hydrolysis of L-alanyl-L-threonine (ALATHR1c), EC 3.4.11.23
   L-alanyl-L-threonine + H2O ⇌ L-alanine + L-threonine  (cytosol)
   Genes: CN64_RS08240 or CN64_RS04190
   MetaNetX MNXR80879

8. Hydrolysis of L-methionyl-L-alanine (METALA1c), EC 3.4.11.23
   H2O + L-methionyl-L-alanine ⇌ L-alanine + L-methionine  (cytosol)
   Genes: CN64_RS08240 or CN64_RS04190
   MetaNetX MNXR80876

9. Hydrolysis of Glycyl-L-methionine (GLYMET1c), EC 3.4.11.23
   Glycyl-L-methionine + H2O ⇌ Glycine + L-methionine  (cytosol)
   Genes: CN64_RS08240 or CN64_RS04190
   MetaNetX MNXR63965

10. Hydrolysis of Glycyl-L-asparagine (GLYASN1c), EC 3.4.11.23
   Glycyl-L-asparagine + H2O ⇌ L-asparagine + Glycine  (cytosol)
   Genes: CN64_RS08240 or CN64_RS04190
   MetaNetX MNXR63971

11. Hydrolysis of Glycyl-L-aspartate (GLYASP1c), EC 3.4.11.23
   Glycyl-L-aspartate + H2O ⇌ L-aspartate + Glycine  (cytosol)
   Genes: CN64_RS08240 or CN64_RS04190
   MetaNetX MNXR63975

12. Hydrolysis of Glycyl-L-glutamine (GLYGLN1c), EC 3.4.11.23
   Glycyl-L-glutamine + H2O ⇌ L-glutamine + Glycine  (cytosol)
   Genes: CN64_RS08240 or CN64_RS04190
   MetaNetX MNXR63972

13. Hydrolysis of Glycyl-L-glutamate (GLYGLU1c), EC 3.4.11.23
   Glycyl-L-glutamate + H2O ⇌ L-glutamate + Glycine  (cytosol)
   Genes: CN64_RS08240 or CN64_RS04190
   MetaNetX MNXR63973

14. Hydrolysis of Glycylleucine (GLYLEUHYDROc), EC 3.4.11.2
   Glycylleucine + H2O ⇌ Glycine + L-leucine  (cytosol)
   Genes: CN64_RS08240 or CN64_RS04190
   MetaNetX MNXR100349

15. Hydrolysis of Glycylphenylalanine (GLYPHEHYc), EC 3.4.11.2
   Glycylphenylalanine + H2O ⇌ Glycine + L-phenylalanine  (cytosol)
   Genes: CN64_RS08240 or CN64_RS04190
   MetaNetX MNXR100357

16. Hydrolysis of Prolylglycine (GLYPROPRO1c), EC 3.4.13.18
   Glycylproline + H2O ⇌ Glycine + L-proline  (cytosol)
   Genes: CN64_RS08240 or CN64_RS04190
   MetaNetX MNXR100360

17. Hydrolysis of Glycyl-L-tyrosine (GLYTYR1c), EC 3.4.11.23
   Glycyl-L-tyrosine + H2O ⇌ Glycine + L-tyrosine  (cytosol)
   Genes: CN64_RS08240 or CN64_RS04190
   MetaNetX MNXR29607

18. Gly-Cys aminopeptidase (AMPTASEGC)
   Gly-Cys + H2O → L-cysteine + Glycine  (cytosol)
   Genes: CN64_RS08240 or CN64_RS04190
   MetaNetX MNXR29604